One subsystem of model_rhoda_gf2 (baliga-lab/3H11_R12_SynCom), a genome-scale metabolic model of an organism or community that the file does not name: 19 reactions and 17 genes.
The model file names no subsystems; reactions are grouped by the subsystem or pathway that their identifiers have in BiGG, VMH, KEGG or MetaCyc, so a group may be only a fragment of its pathway.

reaction | equation | compartment | EC | gene rule | PMID
NAD+ phosphohydrolase | H2O + NAD -> AMP + 2 H+ + Nicotinamide ribonucleotide | cytosol | 3.6.1.22, 3.6.1.9 | FW510-R12_contig_1_385 | -
Nicotinamide ribonucleotide phosphohydrolase | H2O + Nicotinamide ribonucleotide -> Phosphate + N-Ribosylnicotinamide | cytosol | 3.1.3.5 | FW510-R12_contig_1_1571 or FW510-R12_contig_1_2403 | -
N-Ribosylnicotinamide:orthophosphate ribosyltransferase | Phosphate + N-Ribosylnicotinamide <-> H+ + Nicotinamide + Ribose 1-phosphate | cytosol | 2.4.2.1 | FW510-R12_contig_1_2882 | -
Nicotinamide amidohydrolase | H2O + Nicotinamide -> NH3 + Niacin | cytosol | 3.5.1.19, 3.5.1.4 | FW510-R12_contig_1_3439 | -
nicotinic acid mononucleotide pyrophosphorylase | H2O + ATP + PRPP + Niacin -> ADP + Phosphate + PPi + H+ + Nicotinate ribonucleotide | cytosol | 2.4.2.11, 6.3.4.21 | FW510-R12_contig_1_2724 | -
Nicotinate D-ribonucleotide phosphohydrolase | H2O + Nicotinate ribonucleotide -> Phosphate + Nicotinate D-ribonucleoside | cytosol | 3.1.3.5 | FW510-R12_contig_1_1571 or FW510-R12_contig_1_2403 or FW510-R12_contig_1_2670 | -
Nicotinate D-ribonucleoside:orthophosphate ribosyltransferase | Phosphate + Nicotinate D-ribonucleoside <-> H+ + Niacin + Ribose 1-phosphate | cytosol | 2.4.2.1 | FW510-R12_contig_1_2882 | -
Nicotinate D-ribonucleotide:diphosphate phosphoribosyltransferase | PPi + Nicotinate ribonucleotide <-> PRPP + Niacin | cytosol | 2.4.2.11 | FW510-R12_contig_1_2724 | -
Nicotinate-nucleotide:pyrophosphate phosphoribosyltransferase (carboxylating) | H+ + PRPP + Quinolinate -> CO2 + PPi + Nicotinate ribonucleotide | cytosol | 2.4.2.19 | FW510-R12_contig_1_2908 | -
Nicotinamide-D-ribonucleotide amidohydrolase | H2O + Nicotinamide ribonucleotide <-> NH3 + Nicotinate ribonucleotide | cytosol | 3.5.1.42 | FW510-R12_contig_1_2678 | -
ATP:nicotinamide-nucleotide adenylyltransferase | ATP + Nicotinate ribonucleotide <-> PPi + Deamido-NAD | cytosol | 2.7.7.1, 2.7.7.18 | FW510-R12_contig_1_1422 | -
Deamido-NAD+:L-glutamine amido-ligase (AMP-forming) | H2O + ATP + L-Glutamine + Deamido-NAD -> NAD + PPi + AMP + L-Glutamate + 2 H+ | cytosol | 6.3.5.1 | FW510-R12_contig_1_1009 | -
deamido-NAD+:ammonia ligase (AMP-forming) | ATP + NH3 + Deamido-NAD -> NAD + PPi + AMP + 2 H+ | cytosol | 6.3.1.5, 6.3.5.1 | FW510-R12_contig_1_1009 | -
ATP:nicotinamide-nucleotide adenylyltransferase | ATP + Nicotinamide ribonucleotide -> NAD + PPi | cytosol | 2.7.7.1, 2.7.7.18 | FW510-R12_contig_1_1422 | -
NADPH:NAD+ oxidoreductase (B-specific) | NAD + NADPH <-> NADH + NADP | cytosol | 1.6.1.1, 1.6.1.2, 1.6.1.3 | FW510-R12_contig_1_1219 and FW510-R12_contig_1_1218 and FW510-R12_contig_1_1214 | -
ATP:NAD+ 2'-phosphotransferase | ATP + NAD <-> NADP + ADP + H+ | cytosol | 2.7.1.23 | FW510-R12_contig_1_1570 | -
L-aspartate:oxygen oxidoreductase | O2 + L-Aspartate -> H2O2 + H+ + Iminoaspartate | cytosol | 1.4.3.16 | FW510-R12_contig_1_2889 | -
glycerone phosphate:iminosuccinate alkyltransferase (cyclizing) | Glycerone-phosphate + Iminoaspartate -> 2 H2O + Phosphate + Quinolinate | cytosol | 2.5.1.72 | FW510-R12_contig_1_2890 | -
L-aspartate:NAD+ oxidoreductase (deaminating) | NAD + L-Aspartate -> NADH + 2 H+ + Iminoaspartate | cytosol | 1.4.1.21 | - | -

Genes: FW510-R12_contig_1_2890, FW510-R12_contig_1_1571, FW510-R12_contig_1_2403, FW510-R12_contig_1_2670, FW510-R12_contig_1_1009, FW510-R12_contig_1_2678, FW510-R12_contig_1_2908, FW510-R12_contig_1_3439, FW510-R12_contig_1_1422, FW510-R12_contig_1_2882, FW510-R12_contig_1_2724, FW510-R12_contig_1_385, FW510-R12_contig_1_1219, FW510-R12_contig_1_1218, FW510-R12_contig_1_1214, FW510-R12_contig_1_1570, FW510-R12_contig_1_2889

Subsystem: Nicotinate and nicotinamide metabolism